EMBL GEMs Bacillus thermoamylovorans 1A1: Tyrosine, Tryptophan, and Phenylalanine Metabolism
Organism: Bacillus thermoamylovorans 1A1
19 reactions and 21 genes.
The model file names no subsystems; reactions are grouped by the subsystem or pathway that their identifiers have in BiGG, VMH, KEGG or MetaCyc, so a group may be only a fragment of its pathway.

reaction | equation | compartment | EC | gene rule | PMID
3-deoxy-D-arabino-heptulosonate 7-phosphate synthetase | D-Erythrose 4-phosphate + H2O + Phosphoenolpyruvate → 2-Dehydro-3-deoxy-D-arabino-heptonate 7-phosphate + Phosphate | cytosol | 2.5.1.54 | WP_034769247.1 | -
3-dehydroquinate synthase | 2-Dehydro-3-deoxy-D-arabino-heptonate 7-phosphate → 3-Dehydroquinate + Phosphate | cytosol | 4.2.3.4 | WP_034770341.1 | -
3-dehydroquinate dehydratase, irreversible | 3-Dehydroquinate → 3-Dehydroshikimate + H2O | cytosol | 4.2.1.10 | WP_034770317.1 | -
Shikimate dehydrogenase | 3-Dehydroshikimate + H+ + NADPH ⇌ NADP+ + Shikimate | cytosol | 1.1.1.282 | WP_034770331.1 | -
Shikimate kinase | ATP + Shikimate → ADP + H+ + Shikimate 5-phosphate | cytosol | 2.7.1.71 | WP_034770326.1 | -
3-phosphoshikimate 1-carboxyvinyltransferase | Phosphoenolpyruvate + Shikimate 5-phosphate ⇌ 5-O-(1-Carboxyvinyl)-3-phosphoshikimate + Phosphate | cytosol | 2.5.1.19 | WP_034770339.1 | -
Chorismate synthase | 5-O-(1-Carboxyvinyl)-3-phosphoshikimate → Chorismate + Phosphate | cytosol | 4.2.3.5 | WP_034770336.1 | -
Anthranilate synthase | Chorismate + L-Glutamine → Anthranilate + L-Glutamate + H+ + Pyruvate | cytosol | 4.1.3.27 | WP_034768587.1 or (WP_034768586.1 and WP_051989010.1) | -
Anthranilate phosphoribosyltransferase | Anthranilate + 5-Phospho-alpha-D-ribose 1-diphosphate → Diphosphate + N-(5-Phospho-D-ribosyl)anthranilate | cytosol | 2.4.2.18 | WP_034768587.1 | -
Phosphoribosylanthranilate isomerase (irreversible) | N-(5-Phospho-D-ribosyl)anthranilate → 1-(2-Carboxyphenylamino)-1-deoxy-D-ribulose 5-phosphate | cytosol | 5.3.1.24 | WP_034768589.1 | -
Indole-3-glycerol-phosphate synthase | 1-(2-Carboxyphenylamino)-1-deoxy-D-ribulose 5-phosphate + H+ → C'-(3-Indolyl)-glycerol 3-phosphate + CO2 + H2O | cytosol | 4.1.1.48 | WP_034768588.1 | -
Tryptophan synthase (indoleglycerol phosphate) | C'-(3-Indolyl)-glycerol 3-phosphate + L-Serine → Glyceraldehyde 3-phosphate + H2O + L-Tryptophan | cytosol | 4.2.1.20 | WP_034768592.1 and WP_034768595.1 | -
Tryptophan synthase (indoleglycerol phosphate) | C'-(3-Indolyl)-glycerol 3-phosphate → Glyceraldehyde 3-phosphate + Indole | cytosol | 4.2.1.20 | WP_034768595.1 | -
Tryptophan synthase (indole) | Indole + L-Serine → H2O + L-Tryptophan | cytosol | 4.2.1.20 | WP_034768592.1 | -
Phenylalanine transaminase | 2-Oxoglutarate + L-Phenylalanine ⇌ L-Glutamate + Phenylpyruvate | cytosol | 2.6.1.9 | WP_034768573.1 or WP_034770945.1 or WP_034771923.1 or WP_034772337.1 | -
Tyrosine transaminase | 2-Oxoglutarate + L-Tyrosine ⇌ 3-(4-Hydroxyphenyl)pyruvate + L-Glutamate | cytosol | 2.6.1.1, 2.6.1.5, 2.6.1.57 | WP_034768573.1 or WP_034770945.1 or WP_034771923.1 or WP_034772337.1 | -
Chorismate mutase | Chorismate → Prephenate | cytosol | 5.4.99.5 | WP_034769247.1 or WP_034770334.1 or WP_081912393.1 | -
Prephenate dehydrogenase | NAD+ + Prephenate → 3-(4-Hydroxyphenyl)pyruvate + CO2 + NADH | cytosol | 1.3.1.12 | WP_034769285.1 | -
Prephenate dehydratase | H+ + Prephenate → CO2 + H2O + Phenylpyruvate | cytosol | 4.2.1.91 | WP_034770334.1 | -